# Nucleotide metabolism - Microbulbifer sp. GL-2
KEGG pathway micz01232
Organism: Microbulbifer sp. GL-2 (Prokaryotes > Bacteria > other Gammaproteobacteria > Microbulbifer)
Derived from the reference map by orthology, which does not show that the pathway is active here.
Class: Pathway map

[Deoxyribonucleotide biosynthesis, ADP/GDP/CDP/UDP => dATP/dGTP/dCTP/dUTP (module M00053, complete in this genome)]
Step 1: ADP => dADP. dADP + Thioredoxin disulfide + H2O <=> Thioredoxin + ADP (R02017, EC 1.17.4.1). Catalysed by ribonucleoside-diphosphate reductase alpha chain: nrdA (GL2_24720); ribonucleoside-diphosphate reductase beta chain: nrdB (GL2_24710).
Step 2: dADP <=> dATP. ATP + dADP <=> ADP + dATP (R01137, EC 2.7.4.6). Catalysed by nucleoside-diphosphate kinase: ndk (GL2_03800).
Step 3: New starting compound: GDP => dGDP. dGDP + Thioredoxin disulfide + H2O <=> GDP + Thioredoxin (R02019, EC 1.17.4.1). Catalysed by ribonucleoside-diphosphate reductase alpha chain: nrdA; ribonucleoside-diphosphate reductase beta chain: nrdB.
Step 4: dGDP <=> dGTP. ATP + dGDP <=> ADP + dGTP (R01857, EC 2.7.4.6). Catalysed by nucleoside-diphosphate kinase: ndk.
Step 5: New starting compound: CDP => dCDP. dCDP + Thioredoxin disulfide + H2O <=> Thioredoxin + CDP (R02024, EC 1.17.4.1). Catalysed by ribonucleoside-diphosphate reductase alpha chain: nrdA; ribonucleoside-diphosphate reductase beta chain: nrdB.
Step 6: dCDP <=> dCTP. ATP + dCDP <=> ADP + dCTP (R02326, EC 2.7.4.6). Catalysed by nucleoside-diphosphate kinase: ndk.
Step 7: New starting compound: UDP <=> dUDP. dUDP + Thioredoxin disulfide + H2O <=> Thioredoxin + UDP (R02018, EC 1.17.4.1). Catalysed by ribonucleoside-diphosphate reductase alpha chain: nrdA; ribonucleoside-diphosphate reductase beta chain: nrdB.
Step 8: dUDP <=> dUTP. ATP + dUDP <=> ADP + dUTP (R02331, EC 2.7.4.6). Catalysed by nucleoside-diphosphate kinase: ndk.

[Guanine ribonucleotide biosynthesis, IMP => GDP,GTP (module M00050, complete in this genome)]
Step 1: IMP => Xanthosine 5'-phosphate. IMP + NAD+ + H2O <=> Xanthosine 5'-phosphate + NADH + H+ (R01130, EC 1.1.1.205). Catalysed by IMP dehydrogenase: guaB (GL2_01320).
Step 2: Xanthosine 5'-phosphate => GMP. ATP + Xanthosine 5'-phosphate + Ammonia <=> AMP + Diphosphate + GMP (R01230, EC 6.3.5.2). Catalysed by GMP synthase (glutamine-hydrolysing): guaA (GL2_01310). Alternatively: ATP + Xanthosine 5'-phosphate + L-Glutamine + H2O <=> AMP + Diphosphate + GMP + L-Glutamate (R01231, EC 6.3.5.2). Catalysed by GMP synthase (glutamine-hydrolysing): guaA.
Step 3: GMP <=> GDP. ATP + GMP <=> ADP + GDP (R00332, EC 2.7.4.8). Catalysed by guanylate kinase: gmk (GL2_14540).
Step 4: GDP <=> GTP. ATP + GDP <=> ADP + GTP (R00330, EC 2.7.4.6). Catalysed by nucleoside-diphosphate kinase: ndk.

[Pyrimidine ribonucleotide biosynthesis, UMP => UDP/UTP,CDP/CTP (module M00052, complete in this genome)]
Step 1: UMP <=> UDP. ATP + UMP <=> ADP + UDP (R00158, EC 2.7.4.22). Catalysed by uridylate kinase: pyrH (GL2_01010).
Step 2: UDP <=> UTP. ATP + UDP <=> ADP + UTP (R00156, EC 2.7.4.6). Catalysed by nucleoside-diphosphate kinase: ndk.
Step 3: UTP => CTP. ATP + UTP + Ammonia <=> ADP + Orthophosphate + CTP (R00571, EC 6.3.4.2). Catalysed by CTP synthase: pyrG (GL2_27050). Alternatively: ATP + UTP + L-Glutamine + H2O <=> ADP + Orthophosphate + CTP + L-Glutamate (R00573, EC 6.3.4.2). Catalysed by CTP synthase: pyrG.
Step 4: CTP <=> CDP. ATP + CDP <=> ADP + CTP (R00570, EC 2.7.4.6). Catalysed by nucleoside-diphosphate kinase: ndk.

[Adenine ribonucleotide biosynthesis, IMP => ADP,ATP (module M00049, complete in this genome)]
Step 1: IMP => N6-(1,2-Dicarboxyethyl)-AMP. GTP + IMP + L-Aspartate <=> GDP + Orthophosphate + N6-(1,2-Dicarboxyethyl)-AMP (R01135, EC 6.3.4.4). Catalysed by adenylosuccinate synthase: purA (GL2_10910).
Step 2: N6-(1,2-Dicarboxyethyl)-AMP => AMP. N6-(1,2-Dicarboxyethyl)-AMP <=> Fumarate + AMP (R01083, EC 4.3.2.2). Catalysed by adenylosuccinate lyase: GL2_37790.
Step 3: AMP <=> ADP. ATP + AMP <=> 2 ADP (R00127, EC 2.7.4.3). Catalysed by adenylate kinase: adk (GL2_00230).
Step 4: ADP <=> ATP. ATP + NDP <=> ADP + Nucleoside triphosphate (R00331, EC 2.7.4.6). Catalysed by nucleoside-diphosphate kinase: ndk.

[Pyrimidine deoxyribonucleotide biosynthesis, UDP => dTTP (module M00938, partly present)]
Step 1: UDP <=> dUDP. Reaction R02018 (nrdA, nrdB), as in step 7 of module M00053.
Step 2: dUDP <=> dUTP. Reaction R02331 (ndk), as in step 8 of module M00053.
Step 3: dUTP => dUMP. Reaction R02100. No gene is listed for this step.
Step 4: dUMP => dTMP. dUMP + 5,10-Methylenetetrahydrofolate <=> Dihydrofolate + dTMP (R02101, EC 2.1.1.45). Catalysed by thymidylate synthase: thyA (GL2_17550).
Step 5: dTMP => dTDP. ATP + dTMP <=> ADP + dTDP (R02094, EC 2.7.4.9). Catalysed by dTMP kinase: GL2_38320.
Step 6: dTDP <=> dTTP. ATP + dTDP <=> ADP + dTTP (R02093, EC 2.7.4.6). Catalysed by nucleoside-diphosphate kinase: ndk.

[Adenine ribonucleotide degradation, AMP => Urate (module M00958, partly present)]
Step 1: AMP => IMP. Reaction R00181. No gene is listed for this step.
Step 2: IMP => Inosine. IMP + H2O <=> Inosine + Orthophosphate (R01126, EC 3.1.3.5, 3.1.3.-). Catalysed by 5'-nucleotidase: GL2_38150; GMP/IMP 5'-nucleotidase: GL2_16220.
Step 3: From the substrate of step 1: AMP => Adenosine. AMP + H2O <=> Adenosine + Orthophosphate (R00183, EC 3.1.3.5). Catalysed by 5'-nucleotidase: GL2_38150.
Step 4: Adenosine => Inosine. Adenosine + H2O <=> Inosine + Ammonia (R01560, EC 3.5.4.4). Catalysed by purine-nucleoside/S-methyl-5'-thioadenosine phosphorylase / adenosine deaminase: GL2_07710.
Step 5: Inosine <=> Hypoxanthine. Inosine + Orthophosphate <=> Hypoxanthine + alpha-D-Ribose 1-phosphate (R01863, EC 2.4.2.1). Catalysed by purine-nucleoside/S-methyl-5'-thioadenosine phosphorylase / adenosine deaminase: GL2_07710.
Step 6: Hypoxanthine => Xanthine. Reaction R01768 or R01769. No gene is listed for this step.
Step 7: Xanthine => Urate. Reaction R02103 or R02107. No gene is listed for this step.

[Guanine ribonucleotide degradation, GMP => Urate (module M00959, partly present)]
Step 1: GMP => Guanosine. GMP + H2O <=> Guanosine + Orthophosphate (R01227, EC 3.1.3.5, 3.1.3.-). Catalysed by 5'-nucleotidase: GL2_38150; GMP/IMP 5'-nucleotidase: GL2_16220.
Step 2: Guanosine <=> Guanine. Guanosine + Orthophosphate <=> Guanine + alpha-D-Ribose 1-phosphate (R02147, EC 2.4.2.1). Catalysed by purine-nucleoside/S-methyl-5'-thioadenosine phosphorylase / adenosine deaminase: GL2_07710.
Step 3: Guanine => Xanthine. Reaction R01676. No gene is listed for this step.
Step 4: Xanthine => Urate. Reaction R02103 or R02107. No gene is listed for this step.

[Further reactions]
* Adenine => Hypoxanthine. Adenine + H2O <=> Hypoxanthine + Ammonia (R01244, EC 3.5.4.2). Catalysed by adenine deaminase: add (GL2_19310).
* dGMP => Deoxyguanosine. dGMP + H2O <=> Deoxyguanosine + Orthophosphate (R01968, EC 3.1.3.5). Catalysed by 5'-nucleotidase: GL2_38150.
* dGMP <=> dGDP. ATP + dGMP <=> ADP + dGDP (R02090, EC 2.7.4.8). Catalysed by guanylate kinase: gmk.
* Cytosine => Uracil. Cytosine + H2O <=> Uracil + Ammonia (R00974, EC 3.5.4.1). Catalysed by cytosine/creatinine deaminase: GL2_20550.
* UMP => Uridine. UMP + H2O <=> Uridine + Orthophosphate (R00963, EC 3.1.3.5). Catalysed by 5'-nucleotidase: GL2_38150.
* CMP => Cytidine. CMP + H2O <=> Cytidine + Orthophosphate (R00511, EC 3.1.3.5). Catalysed by 5'-nucleotidase: GL2_38150.
* CMP <=> CDP. ATP + CMP <=> ADP + CDP (R00512, EC 2.7.4.25). Catalysed by CMP/dCMP kinase: cmk (GL2_42790).
* dUMP => dUDP. ATP + dUMP <=> ADP + dUDP (R02098, EC 2.7.4.9). Catalysed by dTMP kinase: GL2_38320.
* dUMP => Deoxyuridine. dUMP + H2O <=> Deoxyuridine + Orthophosphate (R02102, EC 3.1.3.5). Catalysed by 5'-nucleotidase: GL2_38150.
* dCMP => Deoxycytidine. dCMP + H2O <=> Deoxycytidine + Orthophosphate (R01664, EC 3.1.3.5). Catalysed by 5'-nucleotidase: GL2_38150.
* dCMP <=> dCDP. ATP + dCMP <=> ADP + dCDP (R01665, EC 2.7.4.25). Catalysed by CMP/dCMP kinase: cmk.
* dCTP => dUTP. dCTP + H2O <=> dUTP + Ammonia (R02325, EC 3.5.4.13). Catalysed by dCTP deaminase: dcd (GL2_24230).
* dTMP => Thymidine. dTMP + H2O <=> Thymidine + Orthophosphate (R01569, EC 3.1.3.5). Catalysed by 5'-nucleotidase: GL2_38150.
* dTTP => dTMP. dTTP + H2O <=> dTMP + Diphosphate (R11323, EC 3.6.1.9, 3.6.1.-). Catalysed by nucleoside triphosphate diphosphatase: GL2_00240; nucleoside triphosphate pyrophosphatase: maf-1 (GL2_23510).
* Adenosine <=> Adenine. Adenosine + Orthophosphate <=> Adenine + alpha-D-Ribose 1-phosphate (R01561, EC 2.4.2.1). Catalysed by purine-nucleoside/S-methyl-5'-thioadenosine phosphorylase / adenosine deaminase: GL2_07710.
* Xanthosine 5'-phosphate => Xanthosine. Xanthosine 5'-phosphate + H2O <=> Xanthosine + Orthophosphate (R02719, EC 3.1.3.5). Catalysed by 5'-nucleotidase: GL2_38150.
* ATP => AMP. ATP + H2O <=> AMP + Diphosphate (R00087, EC 3.6.1.9). Catalysed by nucleoside triphosphate diphosphatase: GL2_00240.
* ATP => dATP. ATP + Formate <=> dATP + CO2 + H2O (R11634, EC 1.1.98.6). Catalysed by ribonucleoside-triphosphate reductase (formate): GL2_35580.
* GTP => GMP. GTP + H2O <=> GMP + Diphosphate (R00426, EC 3.6.1.9). Catalysed by nucleoside triphosphate diphosphatase: GL2_00240.
* GTP => dGTP. GTP + Formate <=> dGTP + CO2 + H2O (R11633, EC 1.1.98.6). Catalysed by ribonucleoside-triphosphate reductase (formate): GL2_35580.
* UTP => UMP. UTP + H2O <=> UMP + Diphosphate (R00662, EC 3.6.1.9, 3.6.1.-). Catalysed by nucleoside triphosphate diphosphatase: GL2_00240; nucleoside triphosphate pyrophosphatase: maf-1.
* UTP => dUTP. UTP + Formate <=> dUTP + CO2 + H2O (R11635, EC 1.1.98.6). Catalysed by ribonucleoside-triphosphate reductase (formate): GL2_35580.
* CTP => CMP. CTP + H2O <=> CMP + Diphosphate (R00515, EC 3.6.1.9, 3.6.1.-). Catalysed by nucleoside triphosphate diphosphatase: GL2_00240; nucleoside triphosphate pyrophosphatase: maf-1.
* CTP => dCTP. CTP + Formate <=> dCTP + CO2 + H2O (R11636, EC 1.1.98.6). Catalysed by ribonucleoside-triphosphate reductase (formate): GL2_35580.
* XTP => Xanthosine 5'-phosphate. XTP + H2O <=> Xanthosine 5'-phosphate + Diphosphate (R02720, EC 3.6.1.66). Catalysed by XTP/dITP diphosphohydrolase: yggV (GL2_11420).
* dIDP <=> dITP. ATP + dIDP <=> ADP + dITP (R03530, EC 2.7.4.6). Catalysed by nucleoside-diphosphate kinase: ndk.
* dITP => 2'-Deoxyinosine 5'-phosphate. dITP + H2O <=> 2'-Deoxyinosine 5'-phosphate + Diphosphate (R03531, EC 3.6.1.66). Catalysed by XTP/dITP diphosphohydrolase: yggV.
* 2'-Deoxyinosine 5'-phosphate => Deoxyinosine. 2'-Deoxyinosine 5'-phosphate + H2O <=> Deoxyinosine + Orthophosphate (R12958, EC 3.1.3.5). Catalysed by 5'-nucleotidase: GL2_38150.
* IDP <=> ITP. ATP + IDP <=> ADP + ITP (R00722, EC 2.7.4.6). Catalysed by nucleoside-diphosphate kinase: ndk.
* dAMP <=> dADP. ATP + dAMP <=> ADP + dADP (R01547, EC 2.7.4.3). Catalysed by adenylate kinase: adk.
* dAMP => Deoxyadenosine. dAMP + H2O <=> Deoxyadenosine + Orthophosphate (R02088, EC 3.1.3.5). Catalysed by 5'-nucleotidase: GL2_38150.

[Modules complete in this genome]
* Adenine ribonucleotide biosynthesis, IMP => ADP,ATP (M00049)
* Guanine ribonucleotide biosynthesis, IMP => GDP,GTP (M00050)
* Pyrimidine ribonucleotide biosynthesis, UMP => UDP/UTP,CDP/CTP (M00052)
* Deoxyribonucleotide biosynthesis, ADP/GDP/CDP/UDP => dATP/dGTP/dCTP/dUTP (M00053)
